Cardiolipin Biosynthesis CL(18:0/18:0/18:1(9Z)/22:1(13Z)) (SMP0081251, PW082267)

Organism: Arabidopsis thaliana
Category: Metabolite Pathway / Metabolic

Steps:
1. NADH + Dihydroxyacetone phosphate + Hydrogen Ion => NAD + Glycerol 3-phosphate; catalysed by Glycerol-3-phosphate dehydrogenase [NAD(+)], chloroplastic (DHAPRD)
2. Stearoyl-CoA + Glycerol 3-phosphate => Coenzyme A + LPA(18:0/0:0); catalysed by glycerol-3-phosphate acyltransferase 1 (GPAT1)
3. Stearoyl-CoA + LPA(18:0/0:0) => Coenzyme A + PA(18:0/18:0); catalysed by 1-acyl-sn-glycerol-3-phosphate acyltransferase 3 (LPAT3)
4. Transport: PA(18:0/18:0) [Mitochondrial Outer Membrane] => PA(18:0/18:0) [Mitochondrial Inner Membrane]
5. Cytidine triphosphate + PA(18:0/18:0) => Pyrophosphate + CDP-DG(18:0/18:0); catalysed by Phosphatidate cytidylyltransferase 1 (CDS1); EC 2.7.7.41
6. CDP-DG(18:0/18:0) + Glycerol 3-phosphate => Cytidine monophosphate + PGP(18:0/18:0); catalysed by CDP-diacylglycerol--glycerol-3-phosphate 3-phosphatidyltransferase 1, chloroplastic (PGP1); EC 2.7.8.5
7. Water + PGP(18:0/18:0) => PG(18:0/18:0) + Phosphate; catalysed by Putative dual specificity protein phosphatase DSP8 (AT2G35680)
8. CDP-DG(18:1(9Z)/22:1(13Z)) + PG(18:0/18:0) => Cytidine monophosphate + CL(18:0/18:0/18:1(9Z)/22:1(13Z)); catalysed by Cardiolipin synthase (CMP-forming), mitochondrial (CLS)

Linked pathways:
Glycolysis via Dihydroxyacetone phosphate

Proteins:
Cardiolipin synthase (CMP-forming), mitochondrial (CLS, Q93YW7); Phosphatidate cytidylyltransferase 1 (CDS1, O04928); 1-acyl-sn-glycerol-3-phosphate acyltransferase 3 (LPAT3, Q9SYC8); Putative dual specificity protein phosphatase DSP8 (AT2G35680, Q9ZQP1); glycerol-3-phosphate acyltransferase 1 (GPAT1, Q9SHJ5); CDP-diacylglycerol--glycerol-3-phosphate 3-phosphatidyltransferase 1, chloroplastic (PGP1, O80952); Glycerol-3-phosphate dehydrogenase [NAD(+)] 1, chloroplastic (DHAPRD, Q9SCX9)

Metabolites:
CDP-DG(18:0/18:0); CDP-DG(18:1(9Z)/22:1(13Z)); CL(18:0/18:0/18:1(9Z)/22:1(13Z)); Coenzyme A; Cytidine monophosphate; Cytidine triphosphate; Dihydroxyacetone phosphate; Glycerol 3-phosphate; Hydrogen Ion; LPA(18:0/0:0); NAD; NADH; PA(18:0/18:0); PG(18:0/18:0); PGP(18:0/18:0); Phosphate; Pyrophosphate; Stearoyl-CoA; Water

Summary:
Cardiolipin (CL) is an important component of the inner mitochondrial membrane, and it is essential for the optimal function of numerous enzymes that are involved in mitochondrial energy metabolism (Wikipedia). Cardiolipin biosynthesis occurs mainly in the mitochondria. All membrane-localized enzymes are coloured dark green in the image. First, dihydroxyacetone phosphate (or glycerone phosphate) from glycolysis is used by the chloroplastic enzyme glycerol-3-phosphate dehydrogenase [NAD(+)] to synthesize sn-glycerol 3-phosphate. Second, the mitochondrial enzyme glycerol-3-phosphate acyltransferase esterifies an acyl-group to the sn-1 position of sn-glycerol 3-phosphate to form 1-acyl-sn-glycerol 3-phosphate (lysophosphatidic acid or LPA). Third, the enzyme 1-acyl-sn-glycerol-3-phosphate acyltransferase converts LPA into phosphatidic acid (PA or 1,2-diacyl-sn-glycerol 3-phosphate) by esterifying an acyl-group to the sn-2 position of the glycerol backbone. PA is then transferred to the inner mitochondrial membrane to continue cardiolipin synthesis. Fourth, magnesium-dependent phosphatidate cytidylyltransferase catalyzes the conversion of PA into CDP-diacylglycerol. Fifth, CDP-diacylglycerol--glycerol-3-phosphate 3-phosphatidyltransferase synthesizes phosphatidylglycerophosphate (PGP). Sixth, phosphatidylglycerophosphatase and protein-tyrosine phosphatase dephosphorylates PGP to form phosphatidylglycerol (PG). Last, cardiolipin synthase catalyzes the synthesis of cardiolipin by transferring a phosphatidyl group from a second CDP-diacylglycerol to PG. It requires a divalent metal cation cofactor.

References:
PMID 22409430, PMID 22303259, PMID 9628582, PMID 27862469, PMID 14593172, PMID 12897259, PMID 11130712, PMID 14993207, PMID 9085581, PMID 12068104, PMID 10617197